pairedModel_1A01_Kbase.sbml_B2R09_Kbase (ashi198/FBA_analysis): Demand
Organism: an organism or community that the file does not name
2 reactions.
The model file names no subsystems; reactions are grouped by the subsystem or pathway that their identifiers have in BiGG, VMH, KEGG or MetaCyc, so a group may be only a fragment of its pathway.

Boundary reactions, cytosol_0, leaves the system: Biomass; Biomass.